Glutamate metabolism in Turicibacter sp H121
Subsystem of AGORA2 Turicibacter sp H121, a genome-scale metabolic model of Turicibacter sp H121, version 2.01. It holds 4 reactions and 4 genes.

1. glutamate racemase (GLUR), EC 5.1.1.3
   D-Glutamate <-> L-glutamate  (cytosol)
   Genes: AT726_RS11500

2. Glutamine Synthetase (GLNS), EC 6.3.1.2
   ATP + L-glutamate + Ammonium -> ADP + L-glutamine + H+ + phosphate  (cytosol)
   Genes: AT726_RS05000

3. glutaminase (GLUN), EC 1.4.1.13, 1.4.7.1, 3.5.1.2, 3.5.1.38, 4.3.3.6, 6.3.4.2, 6.3.5.2, 6.3.5.4, 6.3.5.5
   L-glutamine + H2O -> L-glutamate + Ammonium  (cytosol)
   Genes: AT726_RS00175

4. L-Glutamate:NADP+ oxidoreductase (transaminating) (GLUOX), EC 1.4.1.13
   2 L-glutamate + NADP+ <-> 2-Oxoglutarate + L-glutamine + H+ + NADPH  (cytosol)
   Genes: unknown gene and AT726_RS08595